One subsystem of Path2Models BMID000000142474, a genome-scale metabolic model of Helicobacter pylori (strain Sat464): 58 reactions and 36 genes.
The model assigns no subsystems; reactions are grouped by the KEGG pathway of their KEGG reaction, so a group may be only a fragment of its pathway. Arrows are two-way because the pipeline did not curate directions.

1. ATP:D-ribose-5-phosphate diphosphotransferase, EC 2.7.6.1
   H(+) + AMP + 5-phosphoribosyl diphosphate <=> ATP + D-ribose 5-phosphate  (intracellular)
   Genes: HPSAT_03085

2. D-Ribose 1,5-phosphomutase, EC 5.4.2.2, 5.4.2.7
   alpha-D-ribose 1-phosphate(2-) <=> D-ribose 5-phosphate  (intracellular)
   Genes: HPSAT_05690 or HPSAT_06165

3. 5-Phospho-D-ribosylamine:glycine ligase (ADP-forming), EC 6.3.4.13
   H(+) + N(1)-(5-phospho-D-ribosyl)glycinamide(1-) + ADP + phosphate <=> glycine + ATP + 5-phosphonato-D-ribosylaminium(1-)  (intracellular)
   Genes: HPSAT_05870

4. 1-(5'-Phosphoribosyl)-5-amino-4-(N-succinocarboxamide)-imidazole AMP-lyase, EC 4.3.2.2
   (2S)-2-[5-amino-1-(5-O-phosphonato-beta-D-ribosyl)imidazole-4-carboxamido]succinate <=> 5-amino-1-(5-phospho-D-ribosyl)imidazole-4-carboxamide(2-) + fumarate(2-)  (intracellular)
   Genes: HPSAT_05325

5. 1-(5'-Phosphoribosyl)-5-amino-4-imidazolecarboxamide:pyrophosphate phosphoribosyltransferase, EC 2.4.2.7
   5-phosphoribosyl diphosphate + 5-amino-4-imidazolecarboxyamide <=> diphosphate(3-) + 5-amino-1-(5-phospho-D-ribosyl)imidazole-4-carboxamide(2-)  (intracellular)
   Genes: HPSAT_03945

6. ATP:polynucleotide adenylyltransferase, EC 2.7.7.19, 2.7.7.48, 2.7.7.6
   ATP + A 3'-phosphopolynucleotide <=> diphosphate(3-) + A 3'-phosphopolynucleotide  (intracellular)
   Genes: HPSAT_02900 or HPSAT_05770 or HPSAT_06250

7. polyribonucleotide:phosphate adenylyltransferase, EC 2.7.7.8
   A 3'-phosphopolynucleotide + phosphate <=> A 3'-phosphopolynucleotide + ADP  (intracellular)
   Genes: HPSAT_05850

8. polyribonucleotide:phosphate guanylyltransferase, EC 2.7.7.8
   A 3'-phosphopolynucleotide + phosphate <=> GDP(2-) + A 3'-phosphopolynucleotide  (intracellular)
   Genes: HPSAT_05850

9. GTP:RNA guanylyltransferase (DNA-directed), EC 2.7.7.48, 2.7.7.6
   A 3'-phosphopolynucleotide + GTP <=> diphosphate(3-) + A 3'-phosphopolynucleotide  (intracellular)
   Genes: HPSAT_02900 or HPSAT_05770 or HPSAT_06250

10. Deoxyadenosine 5'-triphosphate:DNA deoxynucleotidyltransferase (DNA-directed), EC 2.7.7.7
   diphosphate(3-) + DNA <=> dATP + DNA  (intracellular)
   Genes: HPSAT_02130 or HPSAT_03225 or HPSAT_04260 or HPSAT_05930 or HPSAT_06015 or HPSAT_07020 or HPSAT_07070 or HPSAT_07470

11. ATP:dADP phosphotransferase, EC 2.7.4.6
   ATP + dADP <=> dATP + ADP  (intracellular)
   Genes: HPSAT_00975

12. dATP:pyruvate 2-O-phosphotransferase, EC 2.7.1.40
   pyruvate + dATP <=> H(+) + dADP + phosphoenolpyruvate  (intracellular)
   Genes: HPSAT_00975

13. 2'-Deoxyadenosine 5'-diphosphate:oxidized-thioredoxin 2'-oxidoreductase, EC 1.17.4.1
   thioredoxin + ADP <=> thioredoxin disulfide + H2O + dADP  (intracellular)
   Genes: HPSAT_03400 or HPSAT_05205

14. ATP:dAMP phosphotransferase, EC 2.7.4.11, 2.7.4.3
   dADP + ADP <=> ATP + dAMP  (intracellular)
   Genes: HPSAT_03710

15. 2'-Deoxyadenosine 5'-monophosphate phosphohydrolase, EC 3.1.3.5
   H2O + dAMP <=> 2'-deoxyadenosine + phosphate  (intracellular)
   Genes: HPSAT_04550

16. Deoxyadenosine:orthophosphate ribosyltransferase, EC 2.4.2.1, 2.4.2.4
   adenine + 2-deoxy-alpha-D-ribose 1-phosphate(2-) <=> 2'-deoxyadenosine + phosphate  (intracellular)
   Genes: HPSAT_05685

17. ATP:deoxyadenosine 5'-phosphotransferase, EC 2.7.1.74, 2.7.1.76
   H(+) + dAMP + ADP <=> ATP + 2'-deoxyadenosine  (intracellular)
   Genes: HPSAT_04550

18. 2'-Deoxyguanosine 5'-diphosphate:oxidized-thioredoxin 2'-oxidoreductase, EC 1.17.4.1
   thioredoxin + GDP(2-) <=> thioredoxin disulfide + H2O + dGDP  (intracellular)
   Genes: HPSAT_03400 or HPSAT_05205

19. ATP:dGMP phosphotransferase, EC 2.7.4.12, 2.7.4.8
   dGDP + ADP <=> ATP + dGMP(2-)  (intracellular)
   Genes: HPSAT_01595

20. 2'-Deoxyguanosine 5'-monophosphate phosphohydrolase, EC 3.1.3.2, 3.1.3.31, 3.1.3.5, 3.1.3.6, 3.6.1.11
   H2O + dGMP(2-) <=> 2'-deoxyguanosine + phosphate  (intracellular)
   Genes: HPSAT_04550

21. Deoxyguanosine:orthophosphate ribosyltransferase, EC 2.4.2.1, 2.4.2.4
   guanine + 2-deoxy-alpha-D-ribose 1-phosphate(2-) <=> 2'-deoxyguanosine + phosphate  (intracellular)
   Genes: HPSAT_05685

22. ATP:deoxyguanosine 5'-phosphotransferase, EC 2.7.1.113, 2.7.1.74
   H(+) + dGMP(2-) + ADP <=> ATP + 2'-deoxyguanosine  (intracellular)
   Genes: HPSAT_04550

23. ATP:dGDP phosphotransferase, EC 2.7.4.6
   H(+) + ATP + dGDP <=> dGTP(3-) + ADP  (intracellular)
   Genes: HPSAT_00975

24. Deoxyguanosine 5'-triphosphate:DNA deoxynucleotidyltransferase (DNA-directed), EC 2.7.7.7
   diphosphate(3-) + DNA <=> dGTP(3-) + DNA  (intracellular)
   Genes: HPSAT_02130 or HPSAT_03225 or HPSAT_04260 or HPSAT_05930 or HPSAT_06015 or HPSAT_07020 or HPSAT_07070 or HPSAT_07470

25. dGTP:pyruvate 2-O-phosphotransferase, EC 2.7.1.40
   pyruvate + dGTP(3-) <=> H(+) + dGDP + phosphoenolpyruvate  (intracellular)
   Genes: HPSAT_00975

26. ATP:pyruvate 2-O-phosphotransferase, EC 2.7.1.40
   pyruvate + ATP <=> H(+) + ADP + phosphoenolpyruvate  (intracellular)
   Genes: HPSAT_00975 or HPSAT_00570

27. GTP:pyruvate 2-O-phosphotransferase, EC 2.7.1.40
   H(+) + pyruvate + GTP <=> H(+) + GDP(2-) + phosphoenolpyruvate  (intracellular)
   Genes: HPSAT_00975

28. IMP:L-aspartate ligase (GDP-forming), EC 6.3.4.4
   H(+) + IMP(2-) + L-aspartate(1-) + GTP <=> 2 H(+) + GDP(2-) + N(6)-(1,2-dicarboxylatoethyl)-AMP(4-) + phosphate  (intracellular)
   Genes: HPSAT_01275

29. N6-(1,2-dicarboxyethyl)AMP AMP-lyase (fumarate-forming), EC 4.3.2.2
   AMP + fumarate(2-) <=> N(6)-(1,2-dicarboxylatoethyl)-AMP(4-)  (intracellular)
   Genes: HPSAT_05325

30. ATP:GMP phosphotransferase, EC 2.7.4.8
   H(+) + GMP(3-) + ATP <=> GDP(2-) + ADP  (intracellular)
   Genes: HPSAT_01595

31. ATP:GDP phosphotransferase, EC 2.7.4.6, 2.7.4.8
   H(+) + GTP + ADP <=> ATP + GDP(2-)  (intracellular)
   Genes: HPSAT_00975

32. AMP:diphosphate phospho-D-ribosyltransferase, EC 2.4.2.7, 2.4.2.8
   adenine + 5-phosphoribosyl diphosphate <=> diphosphate(3-) + AMP  (intracellular)
   Genes: HPSAT_03945

33. Xanthosine-5'-phosphate:ammonia ligase (AMP-forming), EC 6.3.4.1, 6.3.5.2
   2 H(+) + diphosphate(3-) + GMP(3-) + AMP <=> NH4(+) + 5'-xanthylate(2-) + ATP  (intracellular)
   Genes: HPSAT_04970

34. inosine-5'-phosphate:NADP+ oxidoreductase (aminating), EC 1.6.6.8, 1.7.1.7
   2 H(+) + GMP(3-) + NADPH <=> IMP(2-) + NH4(+) + NADP(+)  (intracellular)
   Genes: HPSAT_02450

35. Inosine 5'-monophosphate phosphohydrolase, EC 3.1.3.1, 3.1.3.31, 3.1.3.5
   inosine + phosphate <=> IMP(2-) + H2O  (intracellular)
   Genes: HPSAT_04550

36. IMP:NAD+ oxidoreductase, EC 1.1.1.205
   H(+) + NADH(2-) + 5'-xanthylate(2-) <=> IMP(2-) + H2O + NAD(+)  (intracellular)
   Genes: HPSAT_02615

37. Urea amidohydrolase, EC 3.5.1.5
   2 H(+) + urea + H2O <=> CO(2) + 2 NH4(+)  (intracellular)
   Genes: HPSAT_00325 or HPSAT_00330

38. Xanthosine-5'-phosphate:L-glutamine amido-ligase (AMP-forming), EC 6.3.4.1, 6.3.5.2
   H2O + 5'-xanthylate(2-) + ATP + L-glutamine zwitterion <=> 2 H(+) + diphosphate(3-) + GMP(3-) + AMP + L-glutamate  (intracellular)
   Genes: HPSAT_04970

39. Guanosine 5'-monophosphate phosphohydrolase, EC 3.1.3.1, 3.1.3.2, 3.1.3.25, 3.1.3.31, 3.1.3.5, 3.1.3.6, 3.6.1.11
   guanosine + phosphate <=> GMP(3-) + H2O  (intracellular)
   Genes: HPSAT_04550

40. GMP:diphosphate 5-phospho-alpha-D-ribosyltransferase, EC 2.4.2.22, 2.4.2.7, 2.4.2.8
   guanine + 5-phosphoribosyl diphosphate <=> diphosphate(3-) + GMP(3-)  (intracellular)
   Genes: HPSAT_03120 or HPSAT_03945

41. XMP:pyrophosphate phosphoribosyltransferase, EC 2.4.2.22, 2.4.2.8
   9H-xanthine + 5-phosphoribosyl diphosphate <=> diphosphate(3-) + 5'-xanthylate(2-)  (intracellular)
   Genes: HPSAT_03120

42. Xanthosine 5'-phosphate phosphohydrolase, EC 3.1.3.5
   H2O + 5'-xanthylate(2-) <=> xanthosine + phosphate  (intracellular)
   Genes: HPSAT_04550

43. Xanthosine:orthophosphate ribosyltransferase, EC 2.4.2.-, 2.4.2.1
   9H-xanthine + alpha-D-ribose 1-phosphate(2-) <=> xanthosine + phosphate  (intracellular)
   Genes: HPSAT_05685

44. ATP:ADP phosphatransferase, EC 2.4.2.12, 2.7.4.6, 3.6.4.10
   ATP + ADP <=> ATP + ADP  (intracellular)
   Genes: HPSAT_00975

45. ATP:AMP phosphotransferase, EC 2.7.4.3
   AMP + ATP <=> 2 ADP  (intracellular)
   Genes: HPSAT_03710

46. Deoxyinosine:orthophosphate ribosyltransferase, EC 2.4.2.1, 2.4.2.4
   hypoxanthine + 2-deoxy-alpha-D-ribose 1-phosphate(2-) <=> phosphate + 2'-deoxyinosine  (intracellular)
   Genes: HPSAT_05685

47. ATP:IDP phosphotransferase, EC 2.7.4.6
   H(+) + ATP + IDP <=> ITP(3-) + ADP  (intracellular)
   Genes: HPSAT_00975

48. guanosine 3'-diphosphate 5'-triphosphate 5'-phosphohydrolase, EC 3.6.1.11, 3.6.1.40
   2 H(+) + guanosine 3',5'-bis(diphosphate) + phosphate <=> H(+) + guanosine 3'-diphosphate 5'-triphosphate + H2O  (intracellular)
   Genes: HPSAT_01390

49. ATP:GTP 3'-diphosphotransferase, EC 2.7.6.5
   H(+) + AMP + guanosine 3'-diphosphate 5'-triphosphate <=> ATP + GTP  (intracellular)
   Genes: HPSAT_02905

50. 2',3'-Cyclic GMP 3'-nucleotidohydrolase, EC 3.1.4.16
   H2O + 2',3'-cyclic GMP <=> H(+) + 3'-GMP  (intracellular)
   Genes: HPSAT_00490

51. 2',3'-Cyclic AMP 3'-nucleotidohydrolase, EC 3.1.4.16
   H2O + 2',3'-cyclic AMP <=> H(+) + 3'-AMP  (intracellular)
   Genes: HPSAT_00490

52. ATP:dIDP phosphotransferase, EC 2.7.4.6
   dIDP + ATP <=> dITP + ADP  (intracellular)
   Genes: HPSAT_00975

53. ATP:adenosine 5'-phosphotransferase, EC 2.7.1.20, 2.7.1.74
   H(+) + AMP + ADP <=> adenosine + ATP  (intracellular)
   Genes: HPSAT_04550

54. Adenosine 5'-monophosphate phosphohydrolase, EC 3.1.3.1, 3.1.3.2, 3.1.3.31, 3.1.3.5, 3.1.3.6, 3.6.1.11, 3.6.1.5, 3.6.1.9
   adenosine + phosphate <=> AMP + H2O  (intracellular)
   Genes: HPSAT_04550

55. Adenosine:phosphate alpha-D-ribosyltransferase, EC 2.4.2.1, 2.4.2.28
   adenosine + phosphate <=> adenine + alpha-D-ribose 1-phosphate(2-)  (intracellular)
   Genes: HPSAT_05685

56. Adenosine ribohydrolase, EC 3.2.2.1, 3.2.2.7, 3.2.2.8
   H2O + adenosine <=> adenine + beta-D-ribose  (intracellular)
   Genes: HPSAT_05685

57. inosine:phosphate alpha-D-ribosyltransferase, EC 2.4.2.1, 2.4.2.15, 2.4.2.44
   hypoxanthine + alpha-D-ribose 1-phosphate(2-) <=> inosine + phosphate  (intracellular)
   Genes: HPSAT_05685

58. guanosine:phosphate alpha-D-ribosyltransferase, EC 2.4.2.1, 2.4.2.15
   guanine + alpha-D-ribose 1-phosphate(2-) <=> guanosine + phosphate  (intracellular)
   Genes: HPSAT_05685

Subsystem: Purine metabolism